Benzoate degradation in Escherichia coli O104 H4 str 2009EL 2071
Subsystem of AGORA2 Escherichia coli O104 H4 str 2009EL 2071, a genome-scale metabolic model of Escherichia coli O104 H4 str 2009EL 2071, version 2.01. It holds 3 reactions and 2 genes.

reaction | equation | compartment | EC | gene rule | PMID
3-oxoadipyl-CoA thiolase | CoA + 3-Oxoadipyl-CoA → Acetyl-CoA + Succinyl-CoA | cytosol | 2.3.1.174 | - | -
1,2-dihydrodihydroxybenzoate dehydrogenase | cis-1,2-dihydroxycyclohexa-3,5-diene-1-carboxylate + NAD+ → Catechol + CO2 + H+ + NADH | cytosol | 1.3.1.25 | WP_000347664.1 | -
benzoylformate carboxy-lyase | Benzoylformate + H+ ⇌ Benzaldehyde + CO2 | cytosol | - | O3O_RS11375 | -